# Metabolic pathways - Vibrio astriarenae (part 4 of 8)
KEGG pathway vas01100
Organism: Vibrio astriarenae (Prokaryotes > Bacteria > other Gammaproteobacteria > Vibrio)
Derived from the reference map by orthology, which does not show that the pathway is active here.

Leucine biosynthesis, 2-oxoisovalerate => 2-oxoisocaproate (module M00432, complete in this genome):
3. (2R,3S)-3-Isopropylmalate <=> 4-Methyl-2-oxopentanoate. (2R,3S)-3-Isopropylmalate + NAD+ <=> (2S)-2-Isopropyl-3-oxosuccinate + NADH + H+ (R04426, EC 1.1.1.85). Catalysed by 3-isopropylmalate dehydrogenase: leuB (GT360_02430). Then: 4-Methyl-2-oxopentanoate + CO2 <=> (2S)-2-Isopropyl-3-oxosuccinate (R01652). Non-enzymatic.

Fatty acid biosynthesis, initiation (module M00082, complete in this genome):
1. Acetyl-CoA <=> Malonyl-CoA. ATP + Acetyl-CoA + HCO3- <=> ADP + Orthophosphate + Malonyl-CoA (R00742, EC 6.4.1.2). Catalysed by acetyl-CoA carboxylase, biotin carboxylase subunit: accC (GT360_01250); acetyl-CoA carboxylase carboxyl transferase subunit alpha: accA (GT360_10830); acetyl-CoA carboxylase carboxyl transferase subunit beta: GT360_04555; acetyl-CoA carboxylase biotin carboxyl carrier protein: GT360_01255.
2. Malonyl-CoA <=> Malonyl-[acyl-carrier protein]. Malonyl-CoA + Acyl-carrier protein <=> CoA + Malonyl-[acyl-carrier protein] (R01626, EC 2.3.1.39). Catalysed by [acyl-carrier-protein] S-malonyltransferase: fabD (GT360_04800).
3. From the substrate of step 1: Acetyl-CoA <=> Acetyl-[acyl-carrier protein]. Reaction R01624. No gene is listed for this step.
4. Acetyl-[acyl-carrier protein] + Malonyl-[acyl-carrier protein] <=> Acetoacetyl-[acp]. Reaction R04355 (fabB, fabF), as in step 1 of module M00083.
  Alternative to steps 3-4: Acetyl-CoA + Malonyl-[acyl-carrier protein] <=> Acetoacetyl-[acp]. Acetyl-CoA + Malonyl-[acyl-carrier protein] <=> Acetoacetyl-[acp] + CoA + CO2 (R10707, EC 2.3.1.180). Catalysed by 3-oxoacyl-[acyl-carrier-protein] synthase III: fabH (GT360_04795), GT360_06130, fabH (GT360_17150).

dTDP-L-Rha biosynthesis, Glc-1P => dTDP-L-Rha (module M00793, complete in this genome):
1. D-Glucose 1-phosphate <=> dTDP-glucose. dTTP + D-Glucose 1-phosphate <=> Diphosphate + dTDP-glucose (R02328, EC 2.7.7.24). Catalysed by glucose-1-phosphate thymidylyltransferase: rfbA (GT360_13610).
2. dTDP-glucose <=> dTDP-4-oxo-6-deoxy-D-glucose. dTDP-glucose <=> dTDP-4-oxo-6-deoxy-D-glucose + H2O (R06513, EC 4.2.1.46). Catalysed by dTDP-glucose 4,6-dehydratase: rfbB (GT360_13585).
3. dTDP-4-oxo-6-deoxy-D-glucose <=> dTDP-4-dehydro-beta-L-rhamnose (R06514, EC 5.1.3.13). Catalysed by dTDP-4-dehydrorhamnose 3,5-epimerase: rfbC (GT360_13605).
4. dTDP-4-dehydro-beta-L-rhamnose <=> dTDP-L-rhamnose. dTDP-L-rhamnose + NADP+ <=> dTDP-4-dehydro-beta-L-rhamnose + NADPH + H+ (R02777, EC 1.1.1.133). Catalysed by dTDP-4-dehydrorhamnose reductase: GT360_05990, rfbD (GT360_13590).

Glycogen biosynthesis, glucose-1P => glycogen/starch (module M00854, complete in this genome):
1. D-Glucose 1-phosphate <=> UDP-glucose. UTP + D-Glucose 1-phosphate <=> Diphosphate + UDP-glucose (R00289, EC 2.7.7.9). Catalysed by UTP--glucose-1-phosphate uridylyltransferase: galU (GT360_12715), galU (GT360_13505).
2. UDP-glucose <=> Amylose. Reaction R00292. No gene is listed for this step.
3. From the substrate of step 1: D-Glucose 1-phosphate <=> ADP-glucose. ATP + D-Glucose 1-phosphate <=> Diphosphate + ADP-glucose (R00948, EC 2.7.7.27). Catalysed by glucose-1-phosphate adenylyltransferase: glgC (GT360_14645), glgC (GT360_16975).
4. ADP-glucose <=> Amylose. ADP-glucose + Amylose <=> ADP + Amylose (R02421, EC 2.4.1.21). Catalysed by starch synthase: glgA (GT360_14650).
5. Amylose <=> Starch (R02110, EC 2.4.1.18). Catalysed by 1,4-alpha-glucan branching enzyme: glgB (GT360_20695).

Lipoic acid biosynthesis, plants and bacteria, octanoyl-ACP => dihydrolipoyl-E2/H (module M00881, complete in this genome):
1. Octanoyl-[acp] <=> [Lipoyl-carrier protein E2]-N6-octanoyl-L-lysine. Octanoyl-[acp] + Lipoyl-carrier protein E2 <=> [Lipoyl-carrier protein E2]-N6-octanoyl-L-lysine + Acyl-carrier protein (R12427, EC 2.3.1.181). Catalysed by lipoyl(octanoyl) transferase: lipB (GT360_03920).
2. [Lipoyl-carrier protein E2]-N6-octanoyl-L-lysine <=> Enzyme N6-(dihydrolipoyl)lysine. [Lipoyl-carrier protein E2]-N6-octanoyl-L-lysine + [Fe-S] cluster scaffold protein carrying a [4Fe-4S]2+ cluster + 2 S-Adenosyl-L-methionine + 2 Reduced [2Fe-2S] ferredoxin + 8 H+ <=> Enzyme N6-(dihydrolipoyl)lysine + [Fe-S] cluster scaffold protein + 2 Hydrogen sulfide + 4 Fe2+ + 2 L-Methionine + 2 5'-Deoxyadenosine + 2 Oxidized [2Fe-2S] ferredoxin (R12423, EC 2.8.1.8). Catalysed by lipoyl synthase: lipA (GT360_03915).
3. From the substrate of step 1: Octanoyl-[acp] <=> [Glycine cleavage system H]-N6-octanoyl-L-lysine. Octanoyl-[acp] + Glycine cleavage system H <=> [Glycine cleavage system H]-N6-octanoyl-L-lysine + Acyl-carrier protein (R12428, EC 2.3.1.181). Catalysed by lipoyl(octanoyl) transferase: lipB.
4. [Glycine cleavage system H]-N6-octanoyl-L-lysine <=> Dihydrolipoylprotein. [Glycine cleavage system H]-N6-octanoyl-L-lysine + [Fe-S] cluster scaffold protein carrying a [4Fe-4S]2+ cluster + 2 S-Adenosyl-L-methionine + 2 Reduced [2Fe-2S] ferredoxin + 8 H+ <=> Dihydrolipoylprotein + [Fe-S] cluster scaffold protein + 2 Hydrogen sulfide + 4 Fe2+ + 2 L-Methionine + 2 5'-Deoxyadenosine + 2 Oxidized [2Fe-2S] ferredoxin (R12424, EC 2.8.1.8). Catalysed by lipoyl synthase: lipA.

Thiamine salvage pathway, HMP/HET => TMP (module M00899, complete in this genome):
1. 5-(2-Hydroxyethyl)-4-methylthiazole <=> 4-Methyl-5-(2-phosphooxyethyl)thiazole. ATP + 5-(2-Hydroxyethyl)-4-methylthiazole <=> ADP + 4-Methyl-5-(2-phosphooxyethyl)thiazole (R04448, EC 2.7.1.50). Catalysed by hydroxyethylthiazole kinase: thiM (GT360_09515).
2. New starting compound: 4-Amino-5-hydroxymethyl-2-methylpyrimidine <=> 4-Amino-2-methyl-5-(phosphooxymethyl)pyrimidine. ATP + 4-Amino-5-hydroxymethyl-2-methylpyrimidine <=> ADP + 4-Amino-2-methyl-5-(phosphooxymethyl)pyrimidine (R03471, EC 2.7.1.49). Catalysed by hydroxymethylpyrimidine/phosphomethylpyrimidine kinase: thiD.
3. 4-Amino-2-methyl-5-(phosphooxymethyl)pyrimidine <=> 4-Amino-5-hydroxymethyl-2-methylpyrimidine diphosphate. Reaction R04509 (thiD), as in step 7 of module M00127.
4. 4-Amino-5-hydroxymethyl-2-methylpyrimidine diphosphate + 4-Methyl-5-(2-phosphooxyethyl)thiazole <=> Thiamin monophosphate. 4-Amino-5-hydroxymethyl-2-methylpyrimidine diphosphate + 4-Methyl-5-(2-phosphooxyethyl)thiazole <=> Diphosphate + Thiamin monophosphate (R03223, EC 2.5.1.3). Catalysed by thiamine-phosphate pyrophosphorylase: thiE, GT360_14480.

Serine biosynthesis, glycerate-3P => serine (module M00020, complete in this genome):
1. 3-Phospho-D-glycerate <=> 3-Phosphonooxypyruvate. 3-Phospho-D-glycerate + NAD+ <=> 3-Phosphonooxypyruvate + NADH + H+ (R01513, EC 1.1.1.95). Catalysed by D-3-phosphoglycerate dehydrogenase / 2-oxoglutarate reductase: serA (GT360_02485).
2. 3-Phosphonooxypyruvate <=> O-Phospho-L-serine. O-Phospho-L-serine + 2-Oxoglutarate <=> 3-Phosphonooxypyruvate + L-Glutamate (R04173, EC 2.6.1.52). Catalysed by phosphoserine aminotransferase: serC.
3. O-Phospho-L-serine <=> L-Serine. O-Phospho-L-serine + H2O <=> L-Serine + Orthophosphate (R00582, EC 3.1.3.3). Catalysed by phosphoserine phosphatase: GT360_11435.

Phenylalanine biosynthesis, chorismate => phenylpyruvate => phenylalanine (module M00024, complete in this genome):
1. Chorismate <=> Prephenate (R01715, EC 5.4.99.5). Catalysed by chorismate mutase / prephenate dehydratase: pheA (GT360_03065); chorismate mutase / prephenate dehydrogenase: tyrA (GT360_03025).
2. Prephenate <=> Phenylpyruvate. Prephenate <=> Phenylpyruvate + H2O + CO2 (R01373, EC 4.2.1.51, 4.2.1.91). Catalysed by cyclohexadienyl dehydratase: GT360_00135; chorismate mutase / prephenate dehydratase: pheA.
3. Phenylpyruvate <=> L-Phenylalanine. L-Phenylalanine + 2-Oxoglutarate <=> Phenylpyruvate + L-Glutamate (R00694, EC 2.6.1.1, 2.6.1.57, 2.6.1.9). Catalysed by aspartate aminotransferase: GT360_19210; histidinol-phosphate aminotransferase: GT360_09340; aromatic-amino-acid transaminase: GT360_08760.

Tyrosine biosynthesis, chorismate => HPP => tyrosine (module M00025, complete in this genome):
1. Chorismate <=> Prephenate. Reaction R01715 (pheA, tyrA), as in step 1 of module M00024.
2. Prephenate <=> 3-(4-Hydroxyphenyl)pyruvate. Prephenate + NAD+ <=> 3-(4-Hydroxyphenyl)pyruvate + CO2 + NADH + H+ (R01728, EC 1.3.1.12). Catalysed by chorismate mutase / prephenate dehydrogenase: tyrA.
3. 3-(4-Hydroxyphenyl)pyruvate <=> L-Tyrosine. L-Tyrosine + 2-Oxoglutarate <=> 3-(4-Hydroxyphenyl)pyruvate + L-Glutamate (R00734, EC 2.6.1.1, 2.6.1.57, 2.6.1.9). Catalysed by aspartate aminotransferase: GT360_19210; histidinol-phosphate aminotransferase: GT360_09340; aromatic-amino-acid transaminase: GT360_08760.

Proline biosynthesis, glutamate => proline (module M00015, complete in this genome):
1. L-Glutamate <=> L-Glutamyl 5-phosphate. ATP + L-Glutamate <=> ADP + L-Glutamyl 5-phosphate (R00239, EC 2.7.2.11). Catalysed by glutamate 5-kinase: proB (GT360_10975).
2. L-Glutamyl 5-phosphate <=> L-Glutamate 5-semialdehyde. L-Glutamate 5-semialdehyde + Orthophosphate + NADP+ <=> L-Glutamyl 5-phosphate + NADPH + H+ (R03313, EC 1.2.1.41). Catalysed by glutamate-5-semialdehyde dehydrogenase: GT360_10970.
3. L-Glutamate 5-semialdehyde <=> (S)-1-Pyrroline-5-carboxylate. L-Glutamate 5-semialdehyde <=> (S)-1-Pyrroline-5-carboxylate + H2O (R03314). Non-enzymatic.
4. (S)-1-Pyrroline-5-carboxylate <=> L-Proline. L-Proline + NADP+ <=> (S)-1-Pyrroline-5-carboxylate + NADPH + H+ (R01251, EC 1.5.1.2). Catalysed by pyrroline-5-carboxylate reductase: GT360_02135.

Dissimilatory nitrate reduction, nitrate => ammonia (module M00530, complete in this genome):
1. Nitrate <=> Nitrite. Nitrite + Acceptor + H2O <=> Nitrate + Reduced acceptor (R00798, EC 1.7.99.-). Catalysed by assimilatory nitrate reductase catalytic subunit: GT360_09545; nitrate reductase (cytochrome): napA (GT360_19975); nitrate reductase (cytochrome), electron transfer subunit: GT360_19980. Alternatively: 2 Ferrocytochrome + Nitrate <=> 2 Ferricytochrome + Nitrite + H2O (R03071, EC 1.9.6.1). Catalysed by nitrate reductase (cytochrome): napA.
2. Nitrite <=> Ammonia. Ammonia + 3 NAD+ + 2 H2O <=> Nitrite + 3 NADH + 3 H+ (R00787, EC 1.7.1.15). Catalysed by nitrite reductase (NADH) large subunit: nirB (GT360_09555), nirB (GT360_21230); nitrite reductase (NADH) small subunit: nirD (GT360_09560), nirD (GT360_21235).

Phosphatidylethanolamine (PE) biosynthesis, PA => PS => PE (module M00093, complete in this genome):
1. Phosphatidate <=> CDP-diacylglycerol. CTP + Phosphatidate <=> Diphosphate + CDP-diacylglycerol (R01799, EC 2.7.7.41). Catalysed by phosphatidate cytidylyltransferase: GT360_10885.
2. CDP-diacylglycerol <=> Phosphatidylserine. CDP-diacylglycerol + L-Serine <=> CMP + Phosphatidylserine (R01800, EC 2.7.8.8). Catalysed by CDP-diacylglycerol---serine O-phosphatidyltransferase: pssA (GT360_13330).
3. Phosphatidylserine <=> Phosphatidylethanolamine. Phosphatidylserine <=> Phosphatidylethanolamine + CO2 (R02055, EC 4.1.1.65). Catalysed by phosphatidylserine decarboxylase: psd (GT360_13095).

Arginine biosynthesis, ornithine => arginine (module M00844, complete in this genome):
1. Carbamoyl phosphate + L-Ornithine <=> L-Citrulline. Carbamoyl phosphate + L-Ornithine <=> Orthophosphate + L-Citrulline (R01398, EC 2.1.3.3). Catalysed by ornithine carbamoyltransferase: GT360_02340.
2. L-Citrulline + L-Aspartate <=> N-(L-Arginino)succinate. ATP + L-Citrulline + L-Aspartate <=> AMP + Diphosphate + N-(L-Arginino)succinate (R01954, EC 6.3.4.5). Catalysed by argininosuccinate synthase: GT360_01325.
3. N-(L-Arginino)succinate <=> L-Arginine + Fumarate. N-(L-Arginino)succinate <=> Fumarate + L-Arginine (R01086, EC 4.3.2.1). Catalysed by argininosuccinate lyase / amino-acid N-acetyltransferase: argH.

Cysteine biosynthesis, serine => cysteine (module M00021, complete in this genome):
1. L-Serine <=> O-Acetyl-L-serine. L-Serine + Acetyl-CoA <=> O-Acetyl-L-serine + CoA (R00586, EC 2.3.1.30). Catalysed by serine O-acetyltransferase: cysE (GT360_01295).
2. O-Acetyl-L-serine + Hydrogen sulfide <=> L-Cysteine. O-Acetyl-L-serine + Hydrogen sulfide <=> L-Cysteine + Acetate (R00897, EC 2.5.1.47). Catalysed by cysteine synthase: GT360_10135.

Glutathione biosynthesis, glutamate => glutathione (module M00118, complete in this genome):
1. L-Glutamate <=> gamma-L-Glutamyl-L-cysteine. ATP + L-Glutamate + L-Cysteine <=> ADP + Orthophosphate + gamma-L-Glutamyl-L-cysteine (R00894, EC 6.3.2.2). Catalysed by glutamate---cysteine ligase: GT360_12225.
2. gamma-L-Glutamyl-L-cysteine <=> Glutathione. ATP + gamma-L-Glutamyl-L-cysteine + Glycine <=> ADP + Orthophosphate + Glutathione (R00497, EC 6.3.2.3). Catalysed by glutathione synthase: gshB (GT360_02165), gshB (GT360_14885).

Phosphate acetyltransferase-acetate kinase pathway, acetyl-CoA => acetate (module M00579, complete in this genome):
1. Acetyl-CoA <=> Acetyl phosphate. Acetyl-CoA + Orthophosphate <=> CoA + Acetyl phosphate (R00230, EC 2.3.1.8). Catalysed by phosphate acetyltransferase: GT360_09505.
2. Acetyl phosphate <=> Acetate. ATP + Acetate <=> ADP + Acetyl phosphate (R00315, EC 2.7.2.1). Catalysed by acetate kinase: GT360_09500, GT360_16815.

Glycogen degradation, glycogen => glucose-6P (module M00855, complete in this genome):
1. Starch <=> D-Glucose 1-phosphate. Starch + Orthophosphate <=> Amylose + D-Glucose 1-phosphate (R02111, EC 2.4.1.1). Catalysed by glycogen phosphorylase: glgP (GT360_20705); 4-alpha-glucanotransferase: malQ (GT360_20700); pullulanase: pulA (GT360_05035).
2. D-Glucose 1-phosphate <=> D-Glucose 6-phosphate (R08639, EC 5.4.2.2). Catalysed by phosphoglucomutase: GT360_10430.

Proline degradation, proline => glutamate (module M00970, complete in this genome):
1. L-Proline <=> (S)-1-Pyrroline-5-carboxylate. L-Proline + Quinone <=> (S)-1-Pyrroline-5-carboxylate + Hydroquinone (R01253, EC 1.5.5.2). Catalysed by RHH-type transcriptional regulator, proline utilization regulon repressor / proline dehydrogenase / delta 1-pyrroline-5-carboxylate dehydrogenase: putA (GT360_20550).
2. (S)-1-Pyrroline-5-carboxylate <=> L-Glutamate 5-semialdehyde. L-Glutamate 5-semialdehyde <=> (S)-1-Pyrroline-5-carboxylate + H2O (R03314). Non-enzymatic.
3. L-Glutamate 5-semialdehyde <=> L-Glutamate. L-Glutamate 5-semialdehyde + NADP+ + H2O <=> L-Glutamate + NADPH + H+ (R13148, EC 1.2.1.88). Catalysed by RHH-type transcriptional regulator, proline utilization regulon repressor / proline dehydrogenase / delta 1-pyrroline-5-carboxylate dehydrogenase: putA.

Reductive pentose phosphate cycle (Calvin cycle) (module M00165, partly present):
1. CO2 + D-Ribulose 1,5-bisphosphate <=> 3-Phospho-D-glycerate. Reaction R00024. No gene is listed for this step.
2. 3-Phospho-D-glycerate <=> 3-Phospho-D-glyceroyl phosphate. Reaction R01512 (pgk), as in step 4 of module M00003.
3. 3-Phospho-D-glyceroyl phosphate <=> D-Glyceraldehyde 3-phosphate. Reaction R01061 (gap), as in step 5 of module M00003.
4. D-Glyceraldehyde 3-phosphate <=> Glycerone phosphate. Reaction R01015 (tpiA), as in step 6 of module M00003.
5. D-Glyceraldehyde 3-phosphate + Glycerone phosphate <=> D-Fructose 1,6-bisphosphate. Reaction R01068 (fbaA, GT360_18650), as in step 7 of module M00003.
6. D-Fructose 1,6-bisphosphate <=> D-Fructose 6-phosphate. Reaction R00762 (glpX, GT360_01890), as in step 8 of module M00003.
7. D-Fructose 6-phosphate + D-Glyceraldehyde 3-phosphate <=> D-Erythrose 4-phosphate + D-Xylulose 5-phosphate. Reaction R01067 (tkt, GT360_10395, GT360_10400), as in step 8 of module M00004.
8. D-Erythrose 4-phosphate + Glycerone phosphate <=> Sedoheptulose 1,7-bisphosphate. Sedoheptulose 1,7-bisphosphate <=> Glycerone phosphate + D-Erythrose 4-phosphate (R01829, EC 4.1.2.13). Catalysed by fructose-bisphosphate aldolase, class II: fbaA, GT360_18650.
9. From the product of step 7: D-Erythrose 4-phosphate + D-Fructose 6-phosphate <=> Sedoheptulose 7-phosphate + D-Glyceraldehyde 3-phosphate. Reaction R08575 (tal), as in step 7 of module M00004.
10. From the product of step 8: Sedoheptulose 1,7-bisphosphate <=> Sedoheptulose 7-phosphate. Reaction R01845. No gene is listed for this step.
11. Sedoheptulose 7-phosphate + D-Glyceraldehyde 3-phosphate <=> D-Ribose 5-phosphate + D-Xylulose 5-phosphate. Reaction R01641 (tkt, GT360_10395, GT360_10400), as in step 6 of module M00004.
12. D-Ribose 5-phosphate <=> D-Ribulose 5-phosphate. Reaction R01056 (rpiA, GT360_10385), as in step 5 of module M00004.
13. From the product of step 11: D-Xylulose 5-phosphate <=> D-Ribulose 5-phosphate. Reaction R01529 (GT360_13275), as in step 4 of module M00004.
14. D-Ribulose 5-phosphate <=> D-Ribulose 1,5-bisphosphate. ATP + D-Ribulose 5-phosphate <=> ADP + D-Ribulose 1,5-bisphosphate (R01523, EC 2.7.1.19). Catalysed by phosphoribulokinase: GT360_01550.

Glycolysis (Embden-Meyerhof pathway), glucose => pyruvate (module M00001, partly present):
1. alpha-D-Glucose <=> alpha-D-Glucose 6-phosphate. Reaction R01786 or R02189 or R09085. No gene is listed for this step.
2. alpha-D-Glucose 6-phosphate <=> D-Fructose 6-phosphate. Reaction R13199 (GT360_12870), as in step 9 of module M00004.
3. D-Fructose 6-phosphate <=> D-Fructose 1,6-bisphosphate. ATP + D-Fructose 6-phosphate <=> ADP + D-Fructose 1,6-bisphosphate (R00756, EC 2.7.1.11). Catalysed by 6-phosphofructokinase 1: pfkA (GT360_01505).
4. D-Fructose 1,6-bisphosphate <=> Glycerone phosphate + D-Glyceraldehyde 3-phosphate. Reaction R01068 (fbaA, GT360_18650), as in step 7 of module M00003.
5. Glycerone phosphate <=> D-Glyceraldehyde 3-phosphate. Reaction R01015 (tpiA), as in step 6 of module M00003.
6. D-Glyceraldehyde 3-phosphate <=> 3-Phospho-D-glyceroyl phosphate. Reaction R01061 (gap), as in step 5 of module M00003.
7. 3-Phospho-D-glyceroyl phosphate <=> 3-Phospho-D-glycerate. Reaction R01512 (pgk), as in step 4 of module M00003.
8. 3-Phospho-D-glycerate <=> 2-Phospho-D-glycerate. Reaction R01518 (gpmM), as in step 3 of module M00003.
9. 2-Phospho-D-glycerate <=> Phosphoenolpyruvate. Reaction R00658 (GT360_02635, GT360_06895), as in step 2 of module M00003.
10. Phosphoenolpyruvate <=> Pyruvate. ATP + Pyruvate <=> ADP + Phosphoenolpyruvate (R00200, EC 2.7.1.40). Catalysed by pyruvate kinase: pykF (GT360_12530).

Reductive citrate cycle (Arnon-Buchanan cycle) (module M00173, partly present):
1. Acetyl-CoA <=> Pyruvate. Reaction R01196 or R10866. No gene is listed for this step.
2. Pyruvate <=> Phosphoenolpyruvate. ATP + Pyruvate + H2O <=> AMP + Phosphoenolpyruvate + Orthophosphate (R00199, EC 2.7.9.2). Catalysed by pyruvate, water dikinase: ppsA (GT360_15490).
3. Phosphoenolpyruvate <=> Oxaloacetate. Orthophosphate + Oxaloacetate <=> H2O + Phosphoenolpyruvate + CO2 (R00345, EC 4.1.1.31). Catalysed by phosphoenolpyruvate carboxylase: GT360_01305.
4. Oxaloacetate <=> (S)-Malate. Reaction R00342 (mdh), as in step 10 of module M00009.
5. (S)-Malate <=> Fumarate. Reaction R01082 (GT360_05330), as in step 9 of module M00009.
6. Fumarate <=> Succinate. Reaction R02164 (sdhA, sdhB, sdhC, sdhD, frdA, GT360_14140, frdC, frdD), as in step 8 of module M00009.
7. Succinate <=> Succinyl-CoA. Reaction R00405 (sucD, sucC), as in step 7 of module M00009.
8. Succinyl-CoA <=> 2-Oxoglutarate. Reaction R01197. No gene is listed for this step.
9. 2-Oxoglutarate <=> Isocitrate. Reaction R00267 (GT360_09700), as in step 3 of module M00009.
10. Isocitrate <=> cis-Aconitate. Reaction R01900 (acnB), as in step 2 of module M00009.
11. cis-Aconitate <=> Citrate. Reaction R01325 (acnB), as in step 2 of module M00009.
12. Citrate <=> (3S)-Citryl-CoA. Reaction R01322. No gene is listed for this step.
13. (3S)-Citryl-CoA <=> Oxaloacetate + Acetyl-CoA. Reaction R00354. No gene is listed for this step.

C5 isoprenoid biosynthesis, non-mevalonate pathway (module M00096, partly present):
1. D-Glyceraldehyde 3-phosphate + Pyruvate <=> 1-Deoxy-D-xylulose 5-phosphate. Pyruvate + D-Glyceraldehyde 3-phosphate <=> 1-Deoxy-D-xylulose 5-phosphate + CO2 (R05636, EC 2.2.1.7). Catalysed by 1-deoxy-D-xylulose-5-phosphate synthase: GT360_03710.
2. 1-Deoxy-D-xylulose 5-phosphate <=> 2-C-Methyl-D-erythritol 4-phosphate. 2-C-Methyl-D-erythritol 4-phosphate + NADP+ <=> 1-Deoxy-D-xylulose 5-phosphate + NADPH + H+ (R05688, EC 1.1.1.267). Catalysed by 1-deoxy-D-xylulose-5-phosphate reductoisomerase: ispC (GT360_10880).
3. 2-C-Methyl-D-erythritol 4-phosphate <=> 4-(Cytidine 5'-diphospho)-2-C-methyl-D-erythritol. 2-C-Methyl-D-erythritol 4-phosphate + CTP <=> 4-(Cytidine 5'-diphospho)-2-C-methyl-D-erythritol + Diphosphate (R05633, EC 2.7.7.60). Catalysed by 2-C-methyl-D-erythritol 4-phosphate cytidylyltransferase: ispD (GT360_12365).
4. 4-(Cytidine 5'-diphospho)-2-C-methyl-D-erythritol <=> 2-Phospho-4-(cytidine 5'-diphospho)-2-C-methyl-D-erythritol. 4-(Cytidine 5'-diphospho)-2-C-methyl-D-erythritol + ATP <=> 2-Phospho-4-(cytidine 5'-diphospho)-2-C-methyl-D-erythritol + ADP (R05634, EC 2.7.1.148). Catalysed by 4-diphosphocytidyl-2-C-methyl-D-erythritol kinase: ispE (GT360_04190).
5. 2-Phospho-4-(cytidine 5'-diphospho)-2-C-methyl-D-erythritol <=> 2-C-Methyl-D-erythritol 2,4-cyclodiphosphate. 2-Phospho-4-(cytidine 5'-diphospho)-2-C-methyl-D-erythritol <=> 2-C-Methyl-D-erythritol 2,4-cyclodiphosphate + CMP (R05637, EC 4.6.1.12). Catalysed by 2-C-methyl-D-erythritol 2,4-cyclodiphosphate synthase: ispF (GT360_12360).
6. 2-C-Methyl-D-erythritol 2,4-cyclodiphosphate <=> 1-Hydroxy-2-methyl-2-butenyl 4-diphosphate. 2-C-Methyl-D-erythritol 2,4-cyclodiphosphate + 2 Reduced ferredoxin <=> 1-Hydroxy-2-methyl-2-butenyl 4-diphosphate + H2O + 2 Oxidized ferredoxin (R08689, EC 1.17.7.1). Catalysed by (E)-4-hydroxy-3-methylbut-2-enyl-diphosphate synthase: ispG (GT360_03205). Alternatively: 1-Hydroxy-2-methyl-2-butenyl 4-diphosphate + H2O + Oxidized flavodoxin <=> 2-C-Methyl-D-erythritol 2,4-cyclodiphosphate + Reduced flavodoxin (R10859, EC 1.17.7.3). Catalysed by (E)-4-hydroxy-3-methylbut-2-enyl-diphosphate synthase: ispG.
7. 1-Hydroxy-2-methyl-2-butenyl 4-diphosphate <=> Isopentenyl diphosphate. 1-Hydroxy-2-methyl-2-butenyl 4-diphosphate + 2 Reduced ferredoxin + 2 H+ <=> Isopentenyl diphosphate + 2 Oxidized ferredoxin + H2O (R05884, EC 1.17.7.4). Catalysed by 4-hydroxy-3-methylbut-2-en-1-yl diphosphate reductase: ispH (GT360_02975).
8. Isopentenyl diphosphate <=> Dimethylallyl diphosphate. Reaction R01123. No gene is listed for this step.

Photorespiration (module M00532, partly present):
1. D-Ribulose 1,5-bisphosphate <=> 2-Phosphoglycolate + 3-Phospho-D-glycerate. Reaction R03140. No gene is listed for this step.
2. 2-Phosphoglycolate <=> Glycolate. 2-Phosphoglycolate + H2O <=> Glycolate + Orthophosphate (R01334, EC 3.1.3.18). Catalysed by phosphoglycolate phosphatase: GT360_13270.
3. Glycolate + Oxygen <=> Glyoxylate + Hydrogen peroxide (R00475, EC 1.1.3.15). Catalysed by glycolate dehydrogenase iron-sulfur subunit: GT360_17385.
4. Hydrogen peroxide => Oxygen. 2 Hydrogen peroxide <=> Oxygen + 2 H2O (R00009, EC 1.11.1.6). Catalysed by catalase: GT360_21815.
5. From the product of step 3: Glyoxylate + L-Glutamate <=> 2-Oxoglutarate + Glycine. Glycine + 2-Oxoglutarate <=> Glyoxylate + L-Glutamate (R00372, EC 2.6.1.44, 2.6.1.-). Catalysed by alanine-glyoxylate transaminase / serine-glyoxylate transaminase / serine-pyruvate transaminase: GT360_12730; 2-aminoadipate transaminase: GT360_14875.
  Alternative to step 5: Glyoxylate <=> Glycine. L-Alanine + Glyoxylate <=> Pyruvate + Glycine (R00369, EC 2.6.1.44, 2.6.1.-). Catalysed by alanine-glyoxylate transaminase / serine-glyoxylate transaminase / serine-pyruvate transaminase: GT360_12730; 2-aminoadipate transaminase: GT360_14875.
6. Glycine <=> L-Serine. Reaction R00945 (GT360_03900), as in step 1 of module M00140.
7. L-Serine + Glyoxylate <=> Hydroxypyruvate + Glycine (R00588, EC 2.6.1.45). Catalysed by alanine-glyoxylate transaminase / serine-glyoxylate transaminase / serine-pyruvate transaminase: GT360_12730.
8. Hydroxypyruvate <=> D-Glycerate. D-Glycerate + NAD+ <=> Hydroxypyruvate + NADH + H+ (R01388, EC 1.1.1.29). Catalysed by glycerate dehydrogenase: GT360_02365, GT360_10425.
9. D-Glycerate <=> 3-Phospho-D-glycerate. Reaction R01514. No gene is listed for this step.
10. From the product of step 7: Glycine <=> Ammonia. Reaction R01221 (gcvP, lpdA, gcvT, gcvH), as in step 4 of module M00621.

Pimeloyl-ACP biosynthesis, BioC-BioH pathway, malonyl-ACP => pimeloyl-ACP (module M00572, partly present):
1. Malonyl-[acyl-carrier protein] <=> Malonyl-[acp] methyl ester. S-Adenosyl-L-methionine + Malonyl-[acyl-carrier protein] <=> S-Adenosyl-L-homocysteine + Malonyl-[acp] methyl ester (R09543, EC 2.1.1.197). Catalysed by malonyl-CoA O-methyltransferase: bioC (GT360_05015).
2. Malonyl-[acp] methyl ester <=> 3-Ketoglutaryl-[acp] methyl ester. Malonyl-[acp] methyl ester + Malonyl-[acyl-carrier protein] <=> 3-Ketoglutaryl-[acp] methyl ester + CO2 + Acyl-carrier protein (R10115, EC 2.3.1.179, 2.3.1.41). Catalysed by 3-oxoacyl-[acyl-carrier-protein] synthase I: fabB; 3-oxoacyl-[acyl-carrier-protein] synthase II: fabF.
3. 3-Ketoglutaryl-[acp] methyl ester <=> 3-Hydroxyglutaryl-[acp] methyl ester. 3-Ketoglutaryl-[acp] methyl ester + NADPH + H+ <=> 3-Hydroxyglutaryl-[acp] methyl ester + NADP+ (R10116, EC 1.1.1.100). Catalysed by 3-oxoacyl-[acyl-carrier protein] reductase: fabG, GT360_18125.
4. 3-Hydroxyglutaryl-[acp] methyl ester <=> Enoylglutaryl-[acp] methyl ester. 3-Hydroxyglutaryl-[acp] methyl ester <=> Enoylglutaryl-[acp] methyl ester + H2O (R10117, EC 4.2.1.59). Catalysed by 3-hydroxyacyl-[acyl-carrier-protein] dehydratase: fabZ.
5. Enoylglutaryl-[acp] methyl ester <=> Glutaryl-[acp] methyl ester. Reaction R10118. No gene is listed for this step.
6. Glutaryl-[acp] methyl ester <=> 3-Ketopimeloyl-[acp] methyl ester. Glutaryl-[acp] methyl ester + Malonyl-[acyl-carrier protein] <=> 3-Ketopimeloyl-[acp] methyl ester + CO2 + Acyl-carrier protein (R10119, EC 2.3.1.179, 2.3.1.41). Catalysed by 3-oxoacyl-[acyl-carrier-protein] synthase I: fabB; 3-oxoacyl-[acyl-carrier-protein] synthase II: fabF.
7. 3-Ketopimeloyl-[acp] methyl ester <=> 3-Hydroxypimeloyl-[acp] methyl ester. 3-Ketopimeloyl-[acp] methyl ester + NADPH + H+ <=> 3-Hydroxypimeloyl-[acp] methyl ester + NADP+ (R10120, EC 1.1.1.100). Catalysed by 3-oxoacyl-[acyl-carrier protein] reductase: fabG, GT360_18125.
8. 3-Hydroxypimeloyl-[acp] methyl ester <=> Enoylpimeloyl-[acp] methyl ester. 3-Hydroxypimeloyl-[acp] methyl ester <=> Enoylpimeloyl-[acp] methyl ester + H2O (R10121, EC 4.2.1.59). Catalysed by 3-hydroxyacyl-[acyl-carrier-protein] dehydratase: fabZ.
9. Enoylpimeloyl-[acp] methyl ester <=> Pimeloyl-[acyl-carrier protein] methyl ester. Reaction R10122. No gene is listed for this step.
10. Pimeloyl-[acyl-carrier protein] methyl ester <=> Pimeloyl-[acyl-carrier protein]. Pimeloyl-[acyl-carrier protein] methyl ester + H2O <=> Pimeloyl-[acyl-carrier protein] + Methanol (R09725, EC 3.1.1.85). Catalysed by pimeloyl-[acyl-carrier protein] methyl ester esterase: bioH (GT360_13760).

Siroheme biosynthesis, glutamyl-tRNA => siroheme (module M00846, partly present):
1. L-Glutamyl-tRNA(Glu) <=> (S)-4-Amino-5-oxopentanoate. Reaction R04109 (hemA), as in step 2 of module M00121.
2. (S)-4-Amino-5-oxopentanoate <=> 5-Aminolevulinate. Reaction R02272 (hemL), as in step 3 of module M00121.
3. 5-Aminolevulinate <=> Porphobilinogen. Reaction R00036 (hemB), as in step 4 of module M00121.
4. Porphobilinogen <=> Hydroxymethylbilane. Reaction R00084 (hemC), as in step 5 of module M00121.
5. Hydroxymethylbilane <=> Uroporphyrinogen III. Reaction R03165 (GT360_00730), as in step 6 of module M00121.
6. Uroporphyrinogen III <=> Precorrin 2. 2 S-Adenosyl-L-methionine + Uroporphyrinogen III <=> 2 S-Adenosyl-L-homocysteine + Precorrin 2 (R03194, EC 2.1.1.107). Catalysed by uroporphyrin-III C-methyltransferase: cobA (GT360_01795), cobA (GT360_09550), cobA (GT360_21245); uroporphyrin-III C-methyltransferase: GT360_00725.
7. Precorrin 2 <=> Sirohydrochlorin. Precorrin 2 + NAD+ <=> Sirohydrochlorin + NADH + H+ (R03947, EC 1.3.1.76). Catalysed by precorrin-2 dehydrogenase: GT360_07020.
8. Sirohydrochlorin <=> Siroheme. Reaction R02864. No gene is listed for this step.

PreQ1 biosynthesis, GTP => 7-Aminomethyl-7-deazaguanine (module M00988, partly present):
1. GTP <=> Formamidopyrimidine nucleoside triphosphate. Reaction R00428 (folE), as in step 1 of module M00126.
2. Formamidopyrimidine nucleoside triphosphate <=> 2,5-Diaminopyrimidine nucleoside triphosphate. Reaction R05046 (folE), as in step 2 of module M00126.
3. 2,5-Diaminopyrimidine nucleoside triphosphate <=> 2,5-Diamino-6-(5'-triphosphoryl-3',4'-trihydroxy-2'-oxopentyl)-amino-4-oxopyrimidine. Reaction R05048 (folE), as in step 3 of module M00126.
4. 2,5-Diamino-6-(5'-triphosphoryl-3',4'-trihydroxy-2'-oxopentyl)-amino-4-oxopyrimidine <=> 7,8-Dihydroneopterin 3'-triphosphate. Reaction R04639 (folE), as in step 4 of module M00126.
5. 7,8-Dihydroneopterin 3'-triphosphate <=> 6-Carboxy-5,6,7,8-tetrahydropterin. Reaction R09959. No gene is listed for this step.
6. 6-Carboxy-5,6,7,8-tetrahydropterin <=> 7-Carboxy-7-carbaguanine. 6-Carboxy-5,6,7,8-tetrahydropterin <=> 7-Carboxy-7-carbaguanine + Ammonia (R10002, EC 4.3.99.3). Catalysed by 7-carboxy-7-deazaguanine synthase: queE (GT360_07670).
7. 7-Carboxy-7-carbaguanine <=> 7-Cyano-7-carbaguanine. 2 ATP + Ammonia + 7-Carboxy-7-carbaguanine <=> 2 AMP + 2 Diphosphate + 7-Cyano-7-carbaguanine (R09978, EC 6.3.4.20). Catalysed by 7-cyano-7-deazaguanine synthase: queC (GT360_07665).
8. 7-Cyano-7-carbaguanine <=> 7-Aminomethyl-7-carbaguanine. 7-Aminomethyl-7-carbaguanine + 2 NADP+ <=> 7-Cyano-7-carbaguanine + 2 NADPH + 2 H+ (R07605, EC 1.7.1.13). Catalysed by 7-cyano-7-deazaguanine reductase: queF (GT360_03785).

Pantothenate biosynthesis, valine/L-aspartate => pantothenate (module M00119, partly present):
1. L-Valine <=> 3-Methyl-2-oxobutanoic acid. Reaction R01214 (ilvE), as in step 5 of module M00019.
2. 3-Methyl-2-oxobutanoic acid <=> 2-Dehydropantoate. 5,10-Methylenetetrahydrofolate + 3-Methyl-2-oxobutanoic acid + H2O <=> Tetrahydrofolate + 2-Dehydropantoate (R01226, EC 2.1.2.11). Catalysed by 3-methyl-2-oxobutanoate hydroxymethyltransferase: panB (GT360_12030).
3. 2-Dehydropantoate <=> (R)-Pantoate. (R)-Pantoate + NADP+ <=> 2-Dehydropantoate + NADPH + H+ (R02472, EC 1.1.1.169). Catalysed by 2-dehydropantoate 2-reductase: panE (GT360_03485).
4. New starting compound: L-Aspartate <=> beta-Alanine. L-Aspartate <=> beta-Alanine + CO2 (R00489, EC 4.1.1.11). Catalysed by aspartate 1-decarboxylase: panP (GT360_09230).
5. (R)-Pantoate + beta-Alanine <=> Pantothenate. ATP + (R)-Pantoate + beta-Alanine <=> AMP + Diphosphate + Pantothenate (R02473, EC 6.3.2.1). Catalysed by pantoate--beta-alanine ligase: panC (GT360_12035).

Pyrimidine deoxyribonucleotide biosynthesis, UDP => dTTP (module M00938, partly present):
1. UDP <=> dUDP. Reaction R02018 (nrdA, nrdB), as in step 7 of module M00053.
2. dUDP <=> dUTP. Reaction R02331 (GT360_03190), as in step 8 of module M00053.
3. dUTP <=> dUMP. Reaction R02100. No gene is listed for this step.
4. dUMP <=> dTMP. dUMP + 5,10-Methylenetetrahydrofolate <=> Dihydrofolate + dTMP (R02101, EC 2.1.1.45). Catalysed by thymidylate synthase: GT360_11445, GT360_12430.
5. dTMP <=> dTDP. ATP + dTMP <=> ADP + dTDP (R02094, EC 2.7.4.9). Catalysed by dTMP kinase: GT360_04830.
6. dTDP <=> dTTP. ATP + dTDP <=> ADP + dTTP (R02093, EC 2.7.4.6). Catalysed by nucleoside-diphosphate kinase: GT360_03190.

Glucuronate degradation, glucuronate => pyruvate + glyceraldehyde-3P (module M00061, partly present):
1. D-Glucuronate <=> D-Fructuronate (R01482, EC 5.3.1.12). Catalysed by glucuronate isomerase: uxaC (GT360_17905), uxaC (GT360_21540).
2. D-Fructuronate <=> D-Mannonate. Reaction R02454. No gene is listed for this step.
3. D-Mannonate <=> 2-Dehydro-3-deoxy-D-gluconate. D-Mannonate <=> 2-Dehydro-3-deoxy-D-gluconate + H2O (R05606, EC 4.2.1.8). Catalysed by mannonate dehydratase: GT360_20655.
4. 2-Dehydro-3-deoxy-D-gluconate <=> 2-Dehydro-3-deoxy-6-phospho-D-gluconate. ATP + 2-Dehydro-3-deoxy-D-gluconate <=> ADP + 2-Dehydro-3-deoxy-6-phospho-D-gluconate (R01541, EC 2.7.1.45). Catalysed by 2-dehydro-3-deoxygluconokinase: GT360_06835, GT360_15100, GT360_17965.
5. 2-Dehydro-3-deoxy-6-phospho-D-gluconate <=> Pyruvate + D-Glyceraldehyde 3-phosphate. Reaction R05605 (eda), as in step 4 of module M00008.
